Microbial metabolism in diverse environments - Streptomyces spinosirectus (part 1 of 3)
KEGG pathway sspn01120
Organism: Streptomyces spinosirectus (Prokaryotes > Bacteria > Actinomycetota > Streptomyces)
Genes are placed on KEGG's reference pathway by orthology. The organism may not use every step.
Class: Pathway map

Pentose phosphate pathway (Pentose phosphate cycle) (module M00004, complete in this genome)
1) beta-D-Glucose 6-phosphate <=> D-Glucono-1,5-lactone 6-phosphate. beta-D-Glucose 6-phosphate + NADP+ <=> D-Glucono-1,5-lactone 6-phosphate + NADPH + H+ (R02736, EC 1.1.1.363, 1.1.1.49). Catalysed by glucose-6-phosphate 1-dehydrogenase: zwf (LXH13_10030), zwf (LXH13_32610). Alternatively: beta-D-Glucose 6-phosphate + NAD+ <=> D-Glucono-1,5-lactone 6-phosphate + NADH + H+ (R10907, EC 1.1.1.363). Catalysed by glucose-6-phosphate 1-dehydrogenase: zwf.
2) D-Glucono-1,5-lactone 6-phosphate <=> 6-Phospho-D-gluconate. D-Glucono-1,5-lactone 6-phosphate + H2O <=> 6-Phospho-D-gluconate (R02035, EC 3.1.1.31). Catalysed by 6-phosphogluconolactonase: pgl (LXH13_10040); 6-phosphogluconolactonase: LXH13_35640, LXH13_38855.
3) 6-Phospho-D-gluconate <=> D-Ribulose 5-phosphate. 6-Phospho-D-gluconate + NADP+ <=> D-Ribulose 5-phosphate + CO2 + NADPH + H+ (R01528, EC 1.1.1.44). Catalysed by 6-phosphogluconate dehydrogenase: gndA (LXH13_03430), gnd (LXH13_20565), gnd (LXH13_32595), gndA (LXH13_34245). Alternatively: 6-Phospho-D-gluconate + NAD+ <=> D-Ribulose 5-phosphate + CO2 + NADH + H+ (R10221, EC 1.1.1.343). Catalysed by 6-phosphogluconate dehydrogenase: gndA, gnd.
4) D-Ribulose 5-phosphate <=> D-Xylulose 5-phosphate (R01529, EC 5.1.3.1). Catalysed by ribulose-phosphate 3-epimerase: rpe (LXH13_07250).
5) From the product of step 3: D-Ribulose 5-phosphate <=> D-Ribose 5-phosphate. D-Ribose 5-phosphate <=> D-Ribulose 5-phosphate (R01056, EC 5.3.1.6). Catalysed by ribose 5-phosphate isomerase B: rpiB (LXH13_02845), LXH13_03725, LXH13_14575.
6) D-Ribose 5-phosphate + D-Xylulose 5-phosphate <=> Sedoheptulose 7-phosphate + D-Glyceraldehyde 3-phosphate. Sedoheptulose 7-phosphate + D-Glyceraldehyde 3-phosphate <=> D-Ribose 5-phosphate + D-Xylulose 5-phosphate (R01641, EC 2.2.1.1). Catalysed by transketolase: tkt (LXH13_10020), LXH13_29700, LXH13_29705, LXH13_31830, tkt (LXH13_32620).
7) Sedoheptulose 7-phosphate + D-Glyceraldehyde 3-phosphate <=> D-Erythrose 4-phosphate + D-Fructose 6-phosphate (R08575, EC 2.2.1.2). Catalysed by transaldolase: tal (LXH13_10025), tal (LXH13_32615), tal (LXH13_39340).
8) D-Erythrose 4-phosphate + D-Xylulose 5-phosphate <=> D-Fructose 6-phosphate + D-Glyceraldehyde 3-phosphate. D-Fructose 6-phosphate + D-Glyceraldehyde 3-phosphate <=> D-Erythrose 4-phosphate + D-Xylulose 5-phosphate (R01067, EC 2.2.1.1). Catalysed by transketolase: tkt, LXH13_29700, LXH13_29705, LXH13_31830.
9) D-Fructose 6-phosphate <=> alpha-D-Glucose 6-phosphate. alpha-D-Glucose 6-phosphate <=> D-Fructose 6-phosphate (R13199, EC 5.3.1.9). Catalysed by glucose-6-phosphate isomerase: pgi (LXH13_10090), pgi (LXH13_32600).
10) alpha-D-Glucose 6-phosphate <=> beta-D-Glucose 6-phosphate (R02739, EC 5.3.1.9). Catalysed by glucose-6-phosphate isomerase: pgi.

Ectoine biosynthesis, aspartate => ectoine (module M00033, complete in this genome)
1) L-Aspartate <=> 4-Phospho-L-aspartate. ATP + L-Aspartate <=> ADP + 4-Phospho-L-aspartate (R00480, EC 2.7.2.4). Catalysed by aspartate kinase: LXH13_19530.
2) 4-Phospho-L-aspartate <=> L-Aspartate 4-semialdehyde. L-Aspartate 4-semialdehyde + Orthophosphate + NADP+ <=> 4-Phospho-L-aspartate + NADPH + H+ (R02291, EC 1.2.1.11). Catalysed by aspartate-semialdehyde dehydrogenase: LXH13_14770, LXH13_19525.
3) L-Aspartate 4-semialdehyde <=> L-2,4-Diaminobutanoate. L-Glutamate + L-Aspartate 4-semialdehyde <=> 2-Oxoglutarate + L-2,4-Diaminobutanoate (R06977, EC 2.6.1.76). Catalysed by diaminobutyrate-2-oxoglutarate transaminase: ectB (LXH13_09625), LXH13_29220.
4) L-2,4-Diaminobutanoate <=> N(gamma)-Acetyldiaminobutyrate. L-2,4-Diaminobutanoate + Acetyl-CoA <=> N(gamma)-Acetyldiaminobutyrate + CoA (R06978, EC 2.3.1.178). Catalysed by L-2,4-diaminobutyric acid acetyltransferase: ectA (LXH13_09620).
5) N(gamma)-Acetyldiaminobutyrate <=> Ectoine. N(gamma)-Acetyldiaminobutyrate <=> H2O + Ectoine (R06979, EC 4.2.1.108). Catalysed by L-ectoine synthase: LXH13_09630.

Assimilatory sulfate reduction, sulfate => H2S (module M00176, complete in this genome)
1) Sulfate <=> Adenylyl sulfate. ATP + Sulfate <=> Diphosphate + Adenylyl sulfate (R00529, EC 2.7.7.4). Catalysed by sulfate adenylyltransferase subunit 1: LXH13_30825; sulfate adenylyltransferase subunit 2: cysD (LXH13_29780), cysD (LXH13_30830).
2) Adenylyl sulfate <=> 3'-Phosphoadenylyl sulfate. ATP + Adenylyl sulfate <=> ADP + 3'-Phosphoadenylyl sulfate (R00509, EC 2.7.1.25). Catalysed by adenylylsulfate kinase: cysC (LXH13_29995), cysC (LXH13_30835).
3) 3'-Phosphoadenylyl sulfate <=> Sulfite. Thioredoxin + 3'-Phosphoadenylyl sulfate <=> Thioredoxin disulfide + Sulfite + Adenosine 3',5'-bisphosphate (R02021, EC 1.8.4.8). Catalysed by phosphoadenosine phosphosulfate reductase: LXH13_30840.
4) Sulfite <=> Hydrogen sulfide. Hydrogen sulfide + 6 Oxidized ferredoxin + 3 H2O <=> Sulfite + 6 Reduced ferredoxin + 6 H+ (R00859, EC 1.8.7.1). Catalysed by sulfite reductase (ferredoxin): LXH13_30850.

Phosphate acetyltransferase-acetate kinase pathway, acetyl-CoA => acetate (module M00579, complete in this genome)
1) Acetyl-CoA <=> Acetyl phosphate. Acetyl-CoA + Orthophosphate <=> CoA + Acetyl phosphate (R00230, EC 2.3.1.8). Catalysed by phosphate acetyltransferase: pta (LXH13_27380).
2) Acetyl phosphate <=> Acetate. ATP + Acetate <=> ADP + Acetyl phosphate (R00315, EC 2.7.2.1). Catalysed by acetate kinase: LXH13_27375.

CAM (Crassulacean acid metabolism), dark (module M00168, complete in this genome)
1) Phosphoenolpyruvate + CO2 <=> Oxaloacetate. Orthophosphate + Oxaloacetate <=> H2O + Phosphoenolpyruvate + CO2 (R00345, EC 4.1.1.31). Catalysed by phosphoenolpyruvate carboxylase: ppc (LXH13_24050).
2) Oxaloacetate <=> (S)-Malate. (S)-Malate + NAD+ <=> Oxaloacetate + NADH + H+ (R00342, EC 1.1.1.37). Catalysed by malate dehydrogenase: LXH13_16790.

Reductive citrate cycle (Arnon-Buchanan cycle) (module M00173, partly present)
1) Acetyl-CoA <=> Pyruvate. 2 Reduced ferredoxin + Acetyl-CoA + CO2 + 2 H+ <=> 2 Oxidized ferredoxin + Pyruvate + CoA (R01196, EC 1.2.7.11). Catalysed by 2-oxoglutarate/2-oxoacid ferredoxin oxidoreductase subunit alpha: LXH13_17700; 2-oxoglutarate/2-oxoacid ferredoxin oxidoreductase subunit beta: LXH13_17705.
2) Pyruvate <=> Phosphoenolpyruvate. ATP + Pyruvate + Orthophosphate <=> AMP + Phosphoenolpyruvate + Diphosphate (R00206, EC 2.7.9.1). Catalysed by pyruvate, orthophosphate dikinase: ppdK (LXH13_13420).
3) Phosphoenolpyruvate <=> Oxaloacetate. Reaction R00345 (ppc), as in step 1 of module M00168.
- Alternative to steps 2-3: Pyruvate <=> Oxaloacetate. ATP + Pyruvate + HCO3- <=> ADP + Orthophosphate + Oxaloacetate (R00344, EC 6.4.1.1). Catalysed by pyruvate carboxylase: LXH13_05300.
4) Oxaloacetate <=> (S)-Malate. Reaction R00342 (LXH13_16790), as in step 2 of module M00168.
5) (S)-Malate <=> Fumarate. (S)-Malate <=> Fumarate + H2O (R01082, EC 4.2.1.2). Catalysed by fumarate hydratase, class I: LXH13_25685; fumarate hydratase, class II: LXH13_25680.
6) Fumarate <=> Succinate. Quinone + Succinate <=> Hydroquinone + Fumarate (R02164, EC 1.3.5.1). Catalysed by succinate dehydrogenase flavoprotein subunit: sdhA (LXH13_16590), LXH13_25860, LXH13_34575, LXH13_34985, LXH13_37990; succinate dehydrogenase iron-sulfur subunit: LXH13_16595, LXH13_25855, LXH13_34580; succinate dehydrogenase cytochrome b subunit: sdhC (LXH13_16580), LXH13_34570; succinate dehydrogenase membrane anchor subunit: LXH13_16585.
7) Succinate <=> Succinyl-CoA. ATP + Succinate + CoA <=> ADP + Orthophosphate + Succinyl-CoA (R00405, EC 6.2.1.5). Catalysed by succinyl-CoA synthetase alpha subunit: sucD (LXH13_16860), sucD (LXH13_32295); succinyl-CoA synthetase beta subunit: sucC (LXH13_16865), sucC (LXH13_32290).
8) Succinyl-CoA <=> 2-Oxoglutarate. 2 Reduced ferredoxin + Succinyl-CoA + CO2 + 2 H+ <=> 2 Oxidized ferredoxin + 2-Oxoglutarate + CoA (R01197, EC 1.2.7.11, 1.2.7.3). Catalysed by 2-oxoglutarate/2-oxoacid ferredoxin oxidoreductase subunit alpha: LXH13_17700; 2-oxoglutarate/2-oxoacid ferredoxin oxidoreductase subunit beta: LXH13_17705.
9) 2-Oxoglutarate <=> Isocitrate. Isocitrate + NADP+ <=> 2-Oxoglutarate + CO2 + NADPH + H+ (R00267, EC 1.1.1.42). Catalysed by isocitrate dehydrogenase: LXH13_34175.
10) Isocitrate <=> cis-Aconitate. Isocitrate <=> cis-Aconitate + H2O (R01900, EC 4.2.1.3). Catalysed by aconitate hydratase: acnA (LXH13_30060).
11) cis-Aconitate <=> Citrate. Citrate <=> cis-Aconitate + H2O (R01325, EC 4.2.1.3). Catalysed by aconitate hydratase: acnA.
12) Citrate <=> (3S)-Citryl-CoA. Reaction R01322. No gene is listed for this step.
13) (3S)-Citryl-CoA <=> Oxaloacetate + Acetyl-CoA. Reaction R00354. No gene is listed for this step.

Reductive pentose phosphate cycle (Calvin cycle) (module M00165, partly present)
1) CO2 + D-Ribulose 1,5-bisphosphate <=> 3-Phospho-D-glycerate. Reaction R00024. No gene is listed for this step.
2) 3-Phospho-D-glycerate <=> 3-Phospho-D-glyceroyl phosphate. ATP + 3-Phospho-D-glycerate <=> ADP + 3-Phospho-D-glyceroyl phosphate (R01512, EC 2.7.2.3). Catalysed by phosphoglycerate kinase: LXH13_10115.
3) 3-Phospho-D-glyceroyl phosphate <=> D-Glyceraldehyde 3-phosphate. D-Glyceraldehyde 3-phosphate + Orthophosphate + NAD+ <=> 3-Phospho-D-glyceroyl phosphate + NADH + H+ (R01061, EC 1.2.1.12). Catalysed by glyceraldehyde 3-phosphate dehydrogenase (phosphorylating): LXH13_03435, gap (LXH13_10120), gap (LXH13_35025).
4) D-Glyceraldehyde 3-phosphate <=> Glycerone phosphate (R01015, EC 5.3.1.1). Catalysed by triosephosphate isomerase (TIM): tpiA (LXH13_10110).
5) D-Glyceraldehyde 3-phosphate + Glycerone phosphate <=> D-Fructose 1,6-bisphosphate. D-Fructose 1,6-bisphosphate <=> Glycerone phosphate + D-Glyceraldehyde 3-phosphate (R01068, EC 4.1.2.13). Catalysed by fructose-bisphosphate aldolase, class II: LXH13_03745, fbaA (LXH13_19720).
6) D-Fructose 1,6-bisphosphate <=> D-Fructose 6-phosphate. D-Fructose 1,6-bisphosphate + H2O <=> D-Fructose 6-phosphate + Orthophosphate (R00762, EC 3.1.3.11). Catalysed by fructose-1,6-bisphosphatase II: glpX (LXH13_25700).
7) D-Fructose 6-phosphate + D-Glyceraldehyde 3-phosphate <=> D-Erythrose 4-phosphate + D-Xylulose 5-phosphate. Reaction R01067 (tkt, LXH13_29700, LXH13_29705, LXH13_31830), as in step 8 of module M00004.
8) D-Erythrose 4-phosphate + Glycerone phosphate <=> Sedoheptulose 1,7-bisphosphate. Sedoheptulose 1,7-bisphosphate <=> Glycerone phosphate + D-Erythrose 4-phosphate (R01829, EC 4.1.2.13). Catalysed by fructose-bisphosphate aldolase, class II: LXH13_03745, fbaA.
9) From the product of step 7: D-Erythrose 4-phosphate + D-Fructose 6-phosphate <=> Sedoheptulose 7-phosphate + D-Glyceraldehyde 3-phosphate. Reaction R08575 (tal), as in step 7 of module M00004.
10) From the product of step 8: Sedoheptulose 1,7-bisphosphate <=> Sedoheptulose 7-phosphate. Reaction R01845. No gene is listed for this step.
11) Sedoheptulose 7-phosphate + D-Glyceraldehyde 3-phosphate <=> D-Ribose 5-phosphate + D-Xylulose 5-phosphate. Reaction R01641 (tkt, LXH13_29700, LXH13_29705, LXH13_31830), as in step 6 of module M00004.
12) D-Ribose 5-phosphate <=> D-Ribulose 5-phosphate. Reaction R01056 (rpiB, LXH13_03725, LXH13_14575), as in step 5 of module M00004.
13) From the product of step 11: D-Xylulose 5-phosphate <=> D-Ribulose 5-phosphate. Reaction R01529 (rpe), as in step 4 of module M00004.
14) D-Ribulose 5-phosphate <=> D-Ribulose 1,5-bisphosphate. Reaction R01523. No gene is listed for this step.

Lysine degradation, bacteria, L-lysine => glutarate => succinate/acetyl-CoA (module M00957, partly present)
1) L-Lysine <=> 5-Aminopentanamide. L-Lysine + Oxygen <=> 5-Aminopentanamide + CO2 + H2O (R00449, EC 1.13.12.2). Catalysed by lysine 2-monooxygenase: LXH13_07210.
2) 5-Aminopentanamide <=> 5-Aminopentanoate. 5-Aminopentanamide + H2O <=> 5-Aminopentanoate + Ammonia (R02273, EC 3.5.1.30). Catalysed by 5-aminopentanamidase: LXH13_07215.
3) 5-Aminopentanoate <=> 5-Oxopentanoate. 5-Aminopentanoate + 2-Oxoglutarate <=> 5-Oxopentanoate + L-Glutamate (R02274, EC 2.6.1.48). Catalysed by 4-aminobutyrate aminotransferase / (S)-3-amino-2-methylpropionate transaminase / 5-aminovalerate transaminase: gabT (LXH13_28720).
4) 5-Oxopentanoate <=> Glutarate. 5-Oxopentanoate + NAD+ + H2O <=> Glutarate + NADH + H+ (R02401, EC 1.2.1.20). Catalysed by succinate-semialdehyde dehydrogenase / glutarate-semialdehyde dehydrogenase: LXH13_01950, LXH13_05445, LXH13_17005, LXH13_34100.
5) Glutarate + 2-Oxoglutarate <=> (S)-2-Hydroxyglutarate + Succinate. Reaction R12216. No gene is listed for this step.
6) (S)-2-Hydroxyglutarate <=> 2-Oxoglutarate. (S)-2-Hydroxyglutarate + Quinone <=> 2-Oxoglutarate + Hydroquinone (R12217, EC 1.1.5.13). Catalysed by (S)-2-hydroxyglutarate dehydrogenase: lhgO (LXH13_21840).
7) From the product of step 4: Glutarate <=> Glutaryl-CoA. Reaction R13035. No gene is listed for this step.
8) Glutaryl-CoA <=> Crotonoyl-CoA. Glutaryl-CoA + Electron-transferring flavoprotein <=> Crotonoyl-CoA + Reduced electron-transferring flavoprotein + CO2 (R02488, EC 1.3.8.6). Catalysed by glutaryl-CoA dehydrogenase: LXH13_08930.
9) Crotonoyl-CoA <=> (S)-3-Hydroxybutanoyl-CoA. (S)-3-Hydroxybutanoyl-CoA <=> Crotonoyl-CoA + H2O (R03026, EC 4.2.1.17). Catalysed by enoyl-CoA hydratase: LXH13_27565; 3-hydroxyacyl-CoA dehydrogenase / enoyl-CoA hydratase / 3-hydroxybutyryl-CoA epimerase: LXH13_33205.
10) (S)-3-Hydroxybutanoyl-CoA <=> Acetoacetyl-CoA. (S)-3-Hydroxybutanoyl-CoA + NAD+ <=> Acetoacetyl-CoA + NADH + H+ (R01975, EC 1.1.1.35). Catalysed by 3-hydroxyacyl-CoA dehydrogenase / enoyl-CoA hydratase / 3-hydroxybutyryl-CoA epimerase: LXH13_33205.
11) Acetoacetyl-CoA <=> Acetyl-CoA. 2 Acetyl-CoA <=> CoA + Acetoacetyl-CoA (R00238, EC 2.3.1.16, 2.3.1.9). Catalysed by acetyl-CoA C-acetyltransferase: LXH13_02955, LXH13_10630, LXH13_12625, LXH13_24290, LXH13_27285, LXH13_33200; acetyl-CoA acyltransferase: LXH13_06500, LXH13_12465, LXH13_30170.

Phenylacetate degradation, phenylaxetate => acetyl-CoA/succinyl-CoA (module M00878, partly present)
1) Phenylacetic acid <=> Phenylacetyl-CoA. ATP + Phenylacetic acid + CoA <=> AMP + Diphosphate + Phenylacetyl-CoA (R02539, EC 6.2.1.30). Catalysed by phenylacetate-CoA ligase: paaF (LXH13_02990).
2) Phenylacetyl-CoA <=> 2-(1,2-Epoxy-1,2-dihydrophenyl)acetyl-CoA. Phenylacetyl-CoA + Oxygen + NADPH + H+ <=> 2-(1,2-Epoxy-1,2-dihydrophenyl)acetyl-CoA + H2O + NADP+ (R09838, EC 1.14.13.149). Catalysed by ring-1,2-phenylacetyl-CoA epoxidase subunit PaaA: paaA (LXH13_37000); ring-1,2-phenylacetyl-CoA epoxidase subunit PaaB: paaB (LXH13_37005); ring-1,2-phenylacetyl-CoA epoxidase subunit PaaC: paaC (LXH13_37010); ring-1,2-phenylacetyl-CoA epoxidase subunit PaaD: paaJ (LXH13_37015); ring-1,2-phenylacetyl-CoA epoxidase subunit PaaE: paaK (LXH13_37020).
3) 2-(1,2-Epoxy-1,2-dihydrophenyl)acetyl-CoA <=> 2-Oxepin-2(3H)-ylideneacetyl-CoA (R09837, EC 5.3.3.18). Catalysed by 2-(1,2-epoxy-1,2-dihydrophenyl)acetyl-CoA isomerase: LXH13_00325, LXH13_23200, LXH13_26135.
4) 2-Oxepin-2(3H)-ylideneacetyl-CoA <=> 3-Oxo-5,6-dehydrosuberyl-CoA semialdehyde. Reaction R09836. No gene is listed for this step.
5) 3-Oxo-5,6-dehydrosuberyl-CoA semialdehyde <=> 3-Oxo-5,6-dehydrosuberyl-CoA. Reaction R09820. No gene is listed for this step.
6) 3-Oxo-5,6-dehydrosuberyl-CoA <=> 5-Carboxy-2-pentenoyl-CoA. 3-Oxo-5,6-dehydrosuberyl-CoA + CoA <=> 5-Carboxy-2-pentenoyl-CoA + Acetyl-CoA (R09839, EC 2.3.1.223). Catalysed by 2-(1,2-epoxy-1,2-dihydrophenyl)acetyl-CoA isomerase: LXH13_00325, LXH13_23200, LXH13_26135.
7) 5-Carboxy-2-pentenoyl-CoA <=> (3S)-3-Hydroxyadipyl-CoA. 5-Carboxy-2-pentenoyl-CoA + H2O <=> (3S)-3-Hydroxyadipyl-CoA (R06942, EC 4.2.1.17). Catalysed by enoyl-CoA hydratase: LXH13_27565; 3-hydroxyacyl-CoA dehydrogenase / enoyl-CoA hydratase / 3-hydroxybutyryl-CoA epimerase: LXH13_33205.
8) (3S)-3-Hydroxyadipyl-CoA <=> 3-Oxoadipyl-CoA. (3S)-3-Hydroxyadipyl-CoA + NAD+ <=> 3-Oxoadipyl-CoA + NADH + H+ (R06941, EC 1.1.1.157, 1.1.1.35). Catalysed by 3-hydroxybutyryl-CoA dehydrogenase: LXH13_03470, LXH13_07940, LXH13_20345, LXH13_27215, LXH13_31710; 3-hydroxyacyl-CoA dehydrogenase / enoyl-CoA hydratase / 3-hydroxybutyryl-CoA epimerase: LXH13_33205.
9) 3-Oxoadipyl-CoA <=> Succinyl-CoA. Succinyl-CoA + Acetyl-CoA <=> CoA + 3-Oxoadipyl-CoA (R00829, EC 2.3.1.16). Catalysed by acetyl-CoA acyltransferase: LXH13_06500, LXH13_12465, LXH13_30170.

F420 biosynthesis, archaea (module M00378, partly present)
1) 5-Amino-6-(1-D-ribitylamino)uracil <=> 5-Amino-5-(4-hydroxybenzyl)-6-(D-ribitylimino)-5,6-dihydrouracil. 5-Amino-6-(1-D-ribitylamino)uracil + L-Tyrosine + S-Adenosyl-L-methionine <=> 5-Amino-5-(4-hydroxybenzyl)-6-(D-ribitylimino)-5,6-dihydrouracil + Iminoglycine + L-Methionine + 5'-Deoxyadenosine (R12161, EC 2.5.1.147). Catalysed by FO synthase: LXH13_23380.
2) 5-Amino-5-(4-hydroxybenzyl)-6-(D-ribitylimino)-5,6-dihydrouracil <=> 7,8-Didemethyl-8-hydroxy-5-deazariboflavin. 5-Amino-5-(4-hydroxybenzyl)-6-(D-ribitylimino)-5,6-dihydrouracil + S-Adenosyl-L-methionine <=> 7,8-Didemethyl-8-hydroxy-5-deazariboflavin + Ammonia + L-Methionine + 5'-Deoxyadenosine (R12162, EC 4.3.1.32). Catalysed by FO synthase: LXH13_23380.
3) New starting compound: (2S)-2-Phospholactate <=> (2S)-Lactyl-2-diphospho-5'-guanosine. (2S)-2-Phospholactate + GTP <=> (2S)-Lactyl-2-diphospho-5'-guanosine + Diphosphate (R09397, EC 2.7.7.68). Catalysed by 2-phospho-L-lactate/phosphoenolpyruvate guanylyltransferase: cofC (LXH13_28205).
4) (2S)-Lactyl-2-diphospho-5'-guanosine + 7,8-Didemethyl-8-hydroxy-5-deazariboflavin <=> Coenzyme F420-0. 7,8-Didemethyl-8-hydroxy-5-deazariboflavin + (2S)-Lactyl-2-diphospho-5'-guanosine <=> Coenzyme F420-0 + GMP (R09398, EC 2.7.8.28). Catalysed by LPPG:FO 2-phospho-L-lactate transferase: cofD (LXH13_24565).
5) Coenzyme F420-0 <=> Coenzyme F420-1. Coenzyme F420-0 + GTP + L-Glutamate <=> Coenzyme F420-1 + GDP + Orthophosphate (R09399, EC 6.3.2.31). Catalysed by dehydro coenzyme F420 reductase / coenzyme F420-0:L-glutamate ligase / coenzyme F420-1:gamma-L-glutamate ligase: LXH13_24560.
6) Coenzyme F420-1 <=> Coenzyme F420. Coenzyme F420-1 + GTP + L-Glutamate <=> Coenzyme F420 + GDP + Orthophosphate (R09400, EC 6.3.2.34). Catalysed by dehydro coenzyme F420 reductase / coenzyme F420-0:L-glutamate ligase / coenzyme F420-1:gamma-L-glutamate ligase: LXH13_24560.

Semi-phosphorylative Entner-Doudoroff pathway, gluconate => glycerate-3P (module M00308, partly present)
1) D-Gluconic acid <=> 2-Dehydro-3-deoxy-D-gluconate. Reaction R01538. No gene is listed for this step.
2) 2-Dehydro-3-deoxy-D-gluconate <=> 2-Dehydro-3-deoxy-6-phospho-D-gluconate. ATP + 2-Dehydro-3-deoxy-D-gluconate <=> ADP + 2-Dehydro-3-deoxy-6-phospho-D-gluconate (R01541, EC 2.7.1.45). Catalysed by 2-dehydro-3-deoxygluconokinase: LXH13_05305, LXH13_15880.
3) 2-Dehydro-3-deoxy-6-phospho-D-gluconate <=> D-Glyceraldehyde 3-phosphate + Pyruvate (R05605, EC 4.1.2.14). Catalysed by 2-dehydro-3-deoxyphosphogluconate aldolase / (4S)-4-hydroxy-2-oxoglutarate aldolase: LXH13_05315, eda (LXH13_12380).
4) D-Glyceraldehyde 3-phosphate <=> 3-Phospho-D-glyceroyl phosphate. Reaction R01061 (LXH13_03435, gap), as in step 3 of module M00165.
5) 3-Phospho-D-glyceroyl phosphate <=> 3-Phospho-D-glycerate. Reaction R01512 (LXH13_10115), as in step 2 of module M00165.

Assimilatory nitrate reduction, nitrate => ammonia (module M00531, partly present)
1) Nitrate <=> Nitrite. Nitrite + Acceptor + H2O <=> Nitrate + Reduced acceptor (R00798, EC 1.7.99.-). Catalysed by assimilatory nitrate reductase electron transfer subunit: LXH13_13385; assimilatory nitrate reductase catalytic subunit: LXH13_13325.
2) Nitrite <=> Ammonia. Ammonia + 3 NAD+ + 2 H2O <=> Nitrite + 3 NADH + 3 H+ (R00787, EC 1.7.1.15). Catalysed by nitrite reductase (NADH) large subunit: nirB (LXH13_13390); nitrite reductase (NADH) small subunit: nirD (LXH13_13395).

Further reactions
- Acetyl-CoA <=> Malonyl-CoA. ATP + Acetyl-CoA + HCO3- <=> ADP + Orthophosphate + Malonyl-CoA (R00742, EC 6.4.1.2). Catalysed by acetyl-CoA/propionyl-CoA/long-chain acyl-CoA carboxylase, biotin carboxylase, biotin carboxyl carrier protein: LXH13_16195.
- 3-Hydroxypropionyl-CoA <=> Propenoyl-CoA. 3-Hydroxypropionyl-CoA <=> Propenoyl-CoA + H2O (R03045, EC 4.2.1.17). Catalysed by enoyl-CoA hydratase: LXH13_27565; 3-hydroxyacyl-CoA dehydrogenase / enoyl-CoA hydratase / 3-hydroxybutyryl-CoA epimerase: LXH13_33205.
- Propanoyl-CoA <=> (S)-Methylmalonyl-CoA. ATP + Propanoyl-CoA + HCO3- <=> ADP + Orthophosphate + (S)-Methylmalonyl-CoA (R01859, EC 6.4.1.3). Catalysed by acetyl-CoA/propionyl-CoA/long-chain acyl-CoA carboxylase, biotin carboxylase, biotin carboxyl carrier protein: LXH13_16195; propionyl-CoA/long-chain acyl-CoA carboxylase carboxyl transferase subunit: LXH13_16175; acyl-CoA carboxylase epsilon subunit: LXH13_16180.
- (S)-Methylmalonyl-CoA <=> (R)-Methylmalonyl-CoA. (R)-Methylmalonyl-CoA <=> (S)-Methylmalonyl-CoA (R02765, EC 5.1.99.1). Catalysed by methylmalonyl-CoA/ethylmalonyl-CoA epimerase: mce (LXH13_27280).
- (R)-Methylmalonyl-CoA <=> Succinyl-CoA (R00833, EC 5.4.99.2). Catalysed by methylmalonyl-CoA mutase: scpA (LXH13_26985), LXH13_26990; methylmalonyl-CoA mutase, N-terminal domain: LXH13_16425.
- 3-Methylfumaryl-CoA <=> (3S)-Citramalyl-CoA. 3-Methylfumaryl-CoA + H2O <=> (3S)-Citramalyl-CoA (R09282, EC 4.2.1.153). Catalysed by 3-methylfumaryl-CoA hydratase: LXH13_35325.
- 2-Hydroxymuconate <=> gamma-Oxalocrotonate (R03966, EC 5.3.2.6). Catalysed by 4-oxalocrotonate tautomerase: LXH13_00685, LXH13_23585.
- 2-Hydroxy-5-methyl-cis,cis-muconate <=> 2-Oxo-5-methyl-cis-muconate (R05389, EC 5.3.2.6). Catalysed by 4-oxalocrotonate tautomerase: LXH13_00685, LXH13_23585.
- (2S)-Ethylmalonyl-CoA <=> (2R)-Ethylmalonyl-CoA (R09979, EC 5.1.99.1). Catalysed by methylmalonyl-CoA/ethylmalonyl-CoA epimerase: mce.
- (2R)-Ethylmalonyl-CoA <=> (2S)-Methylsuccinyl-CoA (R09292, EC 5.4.99.63). Catalysed by ethylmalonyl-CoA mutase: LXH13_31695.
- Oxaloacetate + Acetyl-CoA <=> Citrate. Citrate + CoA <=> Acetyl-CoA + H2O + Oxaloacetate (R00351, EC 2.3.3.1). Catalysed by citrate synthase: LXH13_15275, LXH13_23025, LXH13_29410, LXH13_29415.
- Isocitrate <=> Oxalosuccinate. Isocitrate + NADP+ <=> Oxalosuccinate + NADPH + H+ (R01899, EC 1.1.1.42). Catalysed by isocitrate dehydrogenase: LXH13_34175.
- Oxalosuccinate <=> 2-Oxoglutarate. Oxalosuccinate <=> 2-Oxoglutarate + CO2 (R00268, EC 1.1.1.42). Catalysed by isocitrate dehydrogenase: LXH13_34175.
- 2-Oxoglutarate <=> L-Glutamate. L-Glutamate + NADP+ + H2O <=> 2-Oxoglutarate + Ammonia + NADPH + H+ (R00248, EC 1.4.1.13, 1.4.1.3). Catalysed by glutamate dehydrogenase (NAD(P)+): LXH13_33420; glutamate synthase (NADPH) large chain: gltB (LXH13_10675); glutamate synthase (NADPH) small chain: LXH13_10285, LXH13_10670.
- Glycine <=> L-Serine. 5,10-Methylenetetrahydrofolate + Glycine + H2O <=> Tetrahydrofolate + L-Serine (R00945, EC 2.1.2.1). Catalysed by glycine hydroxymethyltransferase: LXH13_05215, LXH13_16695, LXH13_27095, LXH13_27660.
- D-Glycerate <=> 2-Phospho-D-glycerate. D-Glycerate + ATP <=> 2-Phospho-D-glycerate + ADP (R08572, EC 2.7.1.165). Catalysed by glycerate 2-kinase: LXH13_31635.
- 2-Phospho-D-glycerate <=> Phosphoenolpyruvate. 2-Phospho-D-glycerate <=> Phosphoenolpyruvate + H2O (R00658, EC 4.2.1.11). Catalysed by enolase 1/2/3: eno (LXH13_24220).
- trans-Cinnamate <=> cis-3-(3-Carboxyethenyl)-3,5-cyclohexadiene-1,2-diol. trans-Cinnamate + Oxygen + NADH + H+ <=> cis-3-(3-Carboxyethenyl)-3,5-cyclohexadiene-1,2-diol + NAD+ (R06783, EC 1.14.12.19). Catalysed by 3-phenylpropionate/trans-cinnamate dioxygenase ferredoxin reductase component: LXH13_02815, LXH13_11095, LXH13_13305; 3-phenylpropionate/trans-cinnamate dioxygenase ferredoxin component: LXH13_05150, LXH13_05285, LXH13_09970.
- trans-3-Hydroxycinnamate <=> trans-2,3-Dihydroxycinnamate. trans-3-Hydroxycinnamate + Oxygen + NADH + H+ <=> trans-2,3-Dihydroxycinnamate + H2O + NAD+ (R06787, EC 1.14.13.127). Catalysed by 3-(3-hydroxy-phenyl)propionate hydroxylase: LXH13_29115.
- p-Tolualdehyde <=> Toluate. p-Tolualdehyde + NADP+ + H2O <=> Toluate + NADPH + H+ (R05289, EC 1.2.1.28). Catalysed by benzaldehyde dehydrogenase (NAD): LXH13_35405, LXH13_37145.
- 2-Methylbenzaldehyde <=> o-Toluate. 2-Methylbenzaldehyde + NADP+ + H2O <=> o-Toluate + NADPH + H+ (R05663, EC 1.2.1.28). Catalysed by benzaldehyde dehydrogenase (NAD): LXH13_35405, LXH13_37145.
- 3-Methylbenzaldehyde <=> m-Methylbenzoate. 3-Methylbenzaldehyde + NADP+ + H2O <=> m-Methylbenzoate + NADPH + H+ (R05664, EC 1.2.1.28). Catalysed by benzaldehyde dehydrogenase (NAD): LXH13_35405, LXH13_37145.
- Acetate <=> Acetyl-CoA. ATP + Acetate + CoA <=> AMP + Diphosphate + Acetyl-CoA (R00235, EC 6.2.1.1). Catalysed by acetyl-CoA synthetase: acs (LXH13_10375), acs (LXH13_19210), LXH13_31175.
- 10-Formyltetrahydrofolate <=> 5,10-Methenyltetrahydrofolate. 5,10-Methenyltetrahydrofolate + H2O <=> 10-Formyltetrahydrofolate + H+ (R01655, EC 3.5.4.9). Catalysed by methylenetetrahydrofolate dehydrogenase (NADP+) / methenyltetrahydrofolate cyclohydrolase: LXH13_05220, LXH13_16810.
